A KEGG organism pathway
Organism: Profundibacter amoris (Prokaryotes > Bacteria > Alphaproteobacteria > Profundibacter)
Genes are placed on KEGG's reference pathway by orthology. The organism may not use every step.
Only part of this genome's gene assignments is listed here.

Reaction sequence 1 (genes listed for only part of it):
1. 3,4-Dihydroxyphenylacetate => 2-Hydroxy-5-carboxymethylmuconate semialdehyde. 3,4-Dihydroxyphenylacetate + Oxygen <=> 2-Hydroxy-5-carboxymethylmuconate semialdehyde (R03303, EC 1.13.11.15). Catalysed by 3,4-dihydroxyphenylacetate 2,3-dioxygenase: hpaD (BAR1_11965).
2. 2-Hydroxy-5-carboxymethylmuconate semialdehyde => 5-Carboxymethyl-2-hydroxymuconate. 2-Hydroxy-5-carboxymethylmuconate semialdehyde + NAD+ + H2O <=> 5-Carboxymethyl-2-hydroxymuconate + NADH + H+ (R04418, EC 1.2.1.60). Catalysed by 5-carboxymethyl-2-hydroxymuconic-semialdehyde dehydrogenase: hpaE (BAR1_11970).
3. 5-Carboxymethyl-2-hydroxymuconate <=> 5-Carboxy-2-oxohept-3-enedioate (R04379, EC 5.3.3.10). Catalysed by 5-carboxymethyl-2-hydroxymuconate isomerase: BAR1_02140, BAR1_11980.
4. 5-Carboxy-2-oxohept-3-enedioate => 2-Hydroxyhepta-2,4-dienedioate. Reaction R04380.
5. 2-Hydroxyhepta-2,4-dienedioate => 2-Oxohept-3-enedioate. Reaction R04134.

Further reactions:
- Catechol => 2-Hydroxymuconate semialdehyde. Catechol + Oxygen <=> 2-Hydroxymuconate semialdehyde (R00816, EC 1.13.11.2). Catalysed by catechol 2,3-dioxygenase: BAR1_15020.
- 4-Methylcatechol => 2-Hydroxy-5-methyl-cis,cis-muconic semialdehyde. 4-Methylcatechol + Oxygen <=> 2-Hydroxy-5-methyl-cis,cis-muconic semialdehyde (R05295, EC 1.13.11.2). Catalysed by catechol 2,3-dioxygenase: BAR1_15020.
- trans-Cinnamate => cis-3-(3-Carboxyethenyl)-3,5-cyclohexadiene-1,2-diol. trans-Cinnamate + Oxygen + NADH + H+ <=> cis-3-(3-Carboxyethenyl)-3,5-cyclohexadiene-1,2-diol + NAD+ (R06783, EC 1.14.12.19). Catalysed by 3-phenylpropionate/trans-cinnamate dioxygenase ferredoxin reductase component: BAR1_00445.
- trans-3-Hydroxycinnamate => trans-2,3-Dihydroxycinnamate. trans-3-Hydroxycinnamate + Oxygen + NADH + H+ <=> trans-2,3-Dihydroxycinnamate + H2O + NAD+ (R06787, EC 1.14.13.127). Catalysed by 3-(3-hydroxy-phenyl)propionate hydroxylase: BAR1_00140.
- 2-Oxo-2,3-dihydrofuran-5-acetate => 3-Oxoadipate. 2-Oxo-2,3-dihydrofuran-5-acetate + H2O <=> 3-Oxoadipate (R02991, EC 3.1.1.24). Catalysed by 3-oxoadipate enol-lactonase: pcaD (BAR1_03240), BAR1_13190.
- 3,4-Dihydroxybenzoate => 3-Carboxy-cis,cis-muconate. 3,4-Dihydroxybenzoate + Oxygen <=> 3-Carboxy-cis,cis-muconate (R01631, EC 1.13.11.3). Catalysed by protocatechuate 3,4-dioxygenase, alpha subunit: pcaG (BAR1_03225); protocatechuate 3,4-dioxygenase, beta subunit: pcaH (BAR1_03230).
- 3-Carboxy-cis,cis-muconate => 2-Carboxy-2,5-dihydro-5-oxofuran-2-acetate. 2-Carboxy-2,5-dihydro-5-oxofuran-2-acetate <=> 3-Carboxy-cis,cis-muconate (R03307, EC 5.5.1.2). Catalysed by 3-carboxy-cis,cis-muconate cycloisomerase: BAR1_03215.
- 2-Carboxy-2,5-dihydro-5-oxofuran-2-acetate => 2-Oxo-2,3-dihydrofuran-5-acetate. 2-Carboxy-2,5-dihydro-5-oxofuran-2-acetate <=> 2-Oxo-2,3-dihydrofuran-5-acetate + CO2 (R03470, EC 4.1.1.44). Catalysed by 4-carboxymuconolactone decarboxylase: pcaC (BAR1_03235), BAR1_05685.
- 4-Hydroxybenzoate => 3,4-Dihydroxybenzoate. 4-Hydroxybenzoate + Oxygen + NADPH + H+ <=> 3,4-Dihydroxybenzoate + NADP+ + H2O (R01298, EC 1.14.13.2). Catalysed by p-hydroxybenzoate 3-monooxygenase: pobA (BAR1_03245).
- 2,3-Dihydroxytoluene => 2-Hydroxy-6-keto-2,4-heptadienoate. 2,3-Dihydroxytoluene + Oxygen <=> 2-Hydroxy-6-keto-2,4-heptadienoate (R04089, EC 1.13.11.2). Catalysed by catechol 2,3-dioxygenase: BAR1_15020.
- 3-Vinylcatechol => 2-Hydroxy-6-oxoocta-2,4,7-trienoate. 3-Vinylcatechol + Oxygen <=> 2-Hydroxy-6-oxoocta-2,4,7-trienoate (R05404, EC 1.13.11.2). Catalysed by catechol 2,3-dioxygenase: BAR1_15020.
- 3-(3-Hydroxyphenyl)propanoic acid => 3-(2,3-Dihydroxyphenyl)propanoate. 3-(3-Hydroxyphenyl)propanoic acid + Oxygen + NADH + H+ <=> 3-(2,3-Dihydroxyphenyl)propanoate + H2O + NAD+ (R06786, EC 1.14.13.127). Catalysed by 3-(3-hydroxy-phenyl)propionate hydroxylase: BAR1_00140.
- Phenylpropanoate => cis-3-(Carboxy-ethyl)-3,5-cyclo-hexadiene-1,2-diol. Phenylpropanoate + Oxygen + NADH + H+ <=> cis-3-(Carboxy-ethyl)-3,5-cyclo-hexadiene-1,2-diol + NAD+ (R06782, EC 1.14.12.19). Catalysed by 3-phenylpropionate/trans-cinnamate dioxygenase ferredoxin reductase component: BAR1_00445.
- 1-Hydroxymethylnaphthalene => 1-Naphthaldehyde. 1-Hydroxymethylnaphthalene + NAD+ <=> 1-Naphthaldehyde + NADH + H+ (R06917, EC 1.1.1.1). Catalysed by S-(hydroxymethyl)glutathione dehydrogenase / alcohol dehydrogenase: BAR1_01240.
- (2-Naphthyl)methanol => 2-Naphthaldehyde. (2-Naphthyl)methanol + NAD+ <=> 2-Naphthaldehyde + NADH + H+ (R06927, EC 1.1.1.1). Catalysed by S-(hydroxymethyl)glutathione dehydrogenase / alcohol dehydrogenase: BAR1_01240.

Name of this pathway: Degradation of aromatic compounds - Profundibacter amoris
KEGG pathway pamo01220
Class: Pathway map

Microorganisms are known to be capable of degrading diverse chemical substances including man-made chemicals in the environment that are mostly aromatic compounds. This diagram illustrates combination patterns of reaction modules for biodegradation of aromatic compounds, consisting of three main types of ring dihydroxylation modules, followed by meta- or ortho-cleavage modules, together with an optional preprocessing module for converting methyl group to carboxyl group on the aromatic ring.
